Pathway: Metabolic pathways - Yersinia rohdei (part 4 of 9)
KEGG pathway yro01100
Organism: Yersinia rohdei (Prokaryotes > Bacteria > Enterobacteria > Yersinia)
The steps and any description are KEGG's general ones. This genome's genes are matched to them by orthology.

Galactonate degradation, De Ley-Doudoroff pathway, galactonate => glycerate-3P (module M00552, complete in this genome):
(2) 2-Dehydro-3-deoxy-D-galactonate <=> 2-Dehydro-3-deoxy-6-phospho-D-galactonate. ATP + 2-Dehydro-3-deoxy-D-galactonate <=> ADP + 2-Dehydro-3-deoxy-6-phospho-D-galactonate (R03387, EC 2.7.1.58). Catalysed by 2-dehydro-3-deoxygalactonokinase: CH64_1286.
(3) 2-Dehydro-3-deoxy-6-phospho-D-galactonate <=> D-Glyceraldehyde 3-phosphate. 2-Dehydro-3-deoxy-6-phospho-D-galactonate <=> Pyruvate + D-Glyceraldehyde 3-phosphate (R01064, EC 4.1.2.21). Catalysed by 2-dehydro-3-deoxyphosphogalactonate aldolase: CH64_1285.
(4) D-Glyceraldehyde 3-phosphate <=> 3-Phospho-D-glyceroyl phosphate. Reaction R01061 (gap), as in step 6 of module M00001.
(5) 3-Phospho-D-glyceroyl phosphate <=> 3-Phospho-D-glycerate. Reaction R01512 (CH64_1802), as in step 7 of module M00001.

Dissimilatory nitrate reduction, nitrate => ammonia (module M00530, complete in this genome):
(1) Nitrate <=> Nitrite. Nitrite + Acceptor + H2O <=> Nitrate + Reduced acceptor (R00798, EC 1.7.99.-). Catalysed by nitrate reductase / nitrite oxidoreductase, alpha subunit: CH64_301; nitrate reductase / nitrite oxidoreductase, beta subunit: narH (CH64_302); nitrate reductase gamma subunit: narI (CH64_304); nitrate reductase (cytochrome): napA (CH64_1390); nitrate reductase (cytochrome), electron transfer subunit: CH64_1389. Alternatively: Nitrate + Hydroquinone <=> Nitrite + Quinone + H2O (R09497, EC 1.7.5.1). Catalysed by nitrate reductase / nitrite oxidoreductase, alpha subunit: CH64_301; nitrate reductase / nitrite oxidoreductase, beta subunit: narH; nitrate reductase gamma subunit: narI. Alternatively: 2 Ferrocytochrome + Nitrate <=> 2 Ferricytochrome + Nitrite + H2O (R03071, EC 1.9.6.1). Catalysed by nitrate reductase (cytochrome): napA.
(2) Nitrite <=> Ammonia. Ammonia + 3 NAD+ + 2 H2O <=> Nitrite + 3 NADH + 3 H+ (R00787, EC 1.7.1.15). Catalysed by nitrite reductase (NADH) large subunit: nirB (CH64_2381); nitrite reductase (NADH) small subunit: nirD (CH64_2382). Alternatively: Ammonia + 2 H2O + 6 Ferricytochrome c <=> Nitrite + 6 Ferrocytochrome c + 6 H+ (R05712, EC 1.7.2.2). Catalysed by nitrite reductase (cytochrome c-552): nrfA (CH64_978).

Galacturonate degradation, bacteria, galacturonate => pyruvate + glyceraldehyde-3P (module M00631, complete in this genome):
(1) D-Galacturonate <=> D-Tagaturonate (R01983, EC 5.3.1.12). Catalysed by glucuronate isomerase: CH64_2137.
(2) D-Tagaturonate <=> D-Altronate. D-Altronate + NAD+ <=> D-Tagaturonate + NADH + H+ (R02555, EC 1.1.1.58). Catalysed by tagaturonate reductase: CH64_2136.
(3) D-Altronate <=> 2-Dehydro-3-deoxy-D-gluconate. D-Altronate <=> 2-Dehydro-3-deoxy-D-gluconate + H2O (R01540, EC 4.2.1.7). Catalysed by altronate hydrolase: CH64_2135, CH64_874.
(4) 2-Dehydro-3-deoxy-D-gluconate <=> 2-Dehydro-3-deoxy-6-phospho-D-gluconate. Reaction R01541 (CH64_2469), as in step 4 of module M00061.
(5) 2-Dehydro-3-deoxy-6-phospho-D-gluconate <=> Pyruvate + D-Glyceraldehyde 3-phosphate. Reaction R05605 (eda), as in step 5 of module M00061.

Arginine succinyltransferase pathway, arginine => glutamate (module M00879, complete in this genome):
(1) L-Arginine <=> N2-Succinyl-L-arginine. Succinyl-CoA + L-Arginine <=> CoA + N2-Succinyl-L-arginine (R00832, EC 2.3.1.109). Catalysed by arginine N-succinyltransferase: astA (CH64_339).
(2) N2-Succinyl-L-arginine <=> N2-Succinyl-L-ornithine. N2-Succinyl-L-arginine + 2 H2O <=> N2-Succinyl-L-ornithine + CO2 + 2 Ammonia (R04189, EC 3.5.3.23). Catalysed by succinylarginine dihydrolase: astB (CH64_341).
(3) N2-Succinyl-L-ornithine <=> N-Succinyl-L-glutamate 5-semialdehyde. N2-Succinyl-L-ornithine + 2-Oxoglutarate <=> N-Succinyl-L-glutamate 5-semialdehyde + L-Glutamate (R04217, EC 2.6.1.81). Catalysed by succinylornithine aminotransferase: astC (CH64_338).
(4) N-Succinyl-L-glutamate 5-semialdehyde <=> N-Succinyl-L-glutamate. N-Succinyl-L-glutamate 5-semialdehyde + NAD+ + H2O <=> N-Succinyl-L-glutamate + NADH + H+ (R05049, EC 1.2.1.71). Catalysed by succinylglutamic semialdehyde dehydrogenase: astD (CH64_340).
(5) N-Succinyl-L-glutamate <=> L-Glutamate. N-Succinyl-L-glutamate + H2O <=> L-Glutamate + Succinate (R00411, EC 3.5.1.96). Catalysed by succinylglutamate desuccinylase: astE (CH64_342).

Molybdenum cofactor biosynthesis, GTP => molybdenum cofactor (module M00880, complete in this genome):
(1) GTP <=> (8S)-3',8-Cyclo-7,8-dihydroguanosine 5'-triphosphate. GTP + S-Adenosyl-L-methionine + Reduced acceptor <=> (8S)-3',8-Cyclo-7,8-dihydroguanosine 5'-triphosphate + 5'-Deoxyadenosine + L-Methionine + Acceptor (R09394, EC 4.1.99.22). Catalysed by GTP 3',8-cyclase: moaA (CH64_3834).
(2) (8S)-3',8-Cyclo-7,8-dihydroguanosine 5'-triphosphate <=> Precursor Z. (8S)-3',8-Cyclo-7,8-dihydroguanosine 5'-triphosphate + H2O <=> Precursor Z + Diphosphate (R11372, EC 4.6.1.17). Catalysed by cyclic pyranopterin monophosphate synthase: moaC (CH64_3835).
(3) Precursor Z <=> Molybdopterin. Precursor Z + 2 Thiocarboxy-[sulfur-carrier protein] <=> Molybdopterin + 2 Sulfur-carrier protein (R09395, EC 2.8.1.12). Catalysed by molybdopterin synthase catalytic subunit: moaE (CH64_3837).
(4) Molybdopterin <=> Adenylated molybdopterin. ATP + Molybdopterin <=> Diphosphate + Adenylated molybdopterin (R09726, EC 2.7.7.75). Catalysed by molybdopterin adenylyltransferase: mog (CH64_3227).
(5) Adenylated molybdopterin <=> Molybdoenzyme molybdenum cofactor. Adenylated molybdopterin + Molybdate <=> Molybdoenzyme molybdenum cofactor + AMP + H2O (R09735, EC 2.10.1.1). Catalysed by molybdopterin molybdotransferase: CH64_3892.

Adenine ribonucleotide biosynthesis, IMP => ADP,ATP (module M00049, complete in this genome):
(1) IMP <=> N6-(1,2-Dicarboxyethyl)-AMP. GTP + IMP + L-Aspartate <=> GDP + Orthophosphate + N6-(1,2-Dicarboxyethyl)-AMP (R01135, EC 6.3.4.4). Catalysed by adenylosuccinate synthase: purA (CH64_3011).
(2) N6-(1,2-Dicarboxyethyl)-AMP <=> AMP. N6-(1,2-Dicarboxyethyl)-AMP <=> Fumarate + AMP (R01083, EC 4.3.2.2). Catalysed by adenylosuccinate lyase: purB.
(3) AMP <=> ADP. ATP + AMP <=> 2 ADP (R00127, EC 2.7.4.3). Catalysed by adenylate kinase: adk (CH64_3618).
(4) ADP <=> ATP. ATP + NDP <=> ADP + Nucleoside triphosphate (R00331, EC 2.7.4.6). Catalysed by nucleoside-diphosphate kinase: ndk.

CMP-KDO biosynthesis, ribulose-5P => CMP-KDO (module M00063, complete in this genome):
(1) D-Ribulose 5-phosphate <=> D-Arabinose 5-phosphate. D-Arabinose 5-phosphate <=> D-Ribulose 5-phosphate (R01530, EC 5.3.1.13). Catalysed by arabinose-5-phosphate isomerase: CH64_2189.
(2) D-Arabinose 5-phosphate <=> 3-Deoxy-D-manno-octulosonate 8-phosphate. 3-Deoxy-D-manno-octulosonate 8-phosphate + Orthophosphate <=> Phosphoenolpyruvate + D-Arabinose 5-phosphate + H2O (R03254, EC 2.5.1.55). Catalysed by 2-dehydro-3-deoxyphosphooctonate aldolase (KDO 8-P synthase): kdsA (CH64_376).
(3) 3-Deoxy-D-manno-octulosonate 8-phosphate <=> 3-Deoxy-D-manno-octulosonate. 3-Deoxy-D-manno-octulosonate 8-phosphate + H2O <=> 3-Deoxy-D-manno-octulosonate + Orthophosphate (R03350, EC 3.1.3.45). Catalysed by 3-deoxy-D-manno-octulosonate 8-phosphate phosphatase (KDO 8-P phosphatase): kdsC (CH64_2190).
(4) 3-Deoxy-D-manno-octulosonate <=> CMP-3-deoxy-D-manno-octulosonate. CTP + 3-Deoxy-D-manno-octulosonate <=> Diphosphate + CMP-3-deoxy-D-manno-octulosonate (R03351, EC 2.7.7.38). Catalysed by 3-deoxy-manno-octulosonate cytidylyltransferase (CMP-KDO synthetase): kdsB (CH64_1022).

C1-unit interconversion, prokaryotes (module M00140, complete in this genome):
(1) Tetrahydrofolate <=> 5,10-Methylenetetrahydrofolate. 5,10-Methylenetetrahydrofolate + Glycine + H2O <=> Tetrahydrofolate + L-Serine (R00945, EC 2.1.2.1). Catalysed by glycine hydroxymethyltransferase: CH64_1490.
(2) 5,10-Methylenetetrahydrofolate <=> 5,10-Methenyltetrahydrofolate. 5,10-Methylenetetrahydrofolate + NADP+ <=> 5,10-Methenyltetrahydrofolate + NADPH (R01220, EC 1.5.1.5). Catalysed by methylenetetrahydrofolate dehydrogenase (NADP+) / methenyltetrahydrofolate cyclohydrolase: folD (CH64_3649).
(3) 5,10-Methenyltetrahydrofolate <=> 10-Formyltetrahydrofolate. 5,10-Methenyltetrahydrofolate + H2O <=> 10-Formyltetrahydrofolate + H+ (R01655, EC 3.5.4.9). Catalysed by methylenetetrahydrofolate dehydrogenase (NADP+) / methenyltetrahydrofolate cyclohydrolase: folD.
(4) 10-Formyltetrahydrofolate <=> Tetrahydrofolate. Tetrahydrofolate + Formate + ATP <=> ADP + Orthophosphate + 10-Formyltetrahydrofolate (R00943, EC 6.3.4.3). Catalysed by formate--tetrahydrofolate ligase: CH64_542.

Assimilatory sulfate reduction, sulfate => H2S (module M00176, complete in this genome):
(1) Sulfate <=> Adenylyl sulfate. ATP + Sulfate <=> Diphosphate + Adenylyl sulfate (R00529, EC 2.7.7.4). Catalysed by sulfate adenylyltransferase subunit 1: cysN (CH64_3376); sulfate adenylyltransferase subunit 2: cysD (CH64_3375).
(2) Adenylyl sulfate <=> 3'-Phosphoadenylyl sulfate. ATP + Adenylyl sulfate <=> ADP + 3'-Phosphoadenylyl sulfate (R00509, EC 2.7.1.25). Catalysed by adenylylsulfate kinase: cysC (CH64_3377).
(3) 3'-Phosphoadenylyl sulfate <=> Sulfite. Thioredoxin + 3'-Phosphoadenylyl sulfate <=> Thioredoxin disulfide + Sulfite + Adenosine 3',5'-bisphosphate (R02021, EC 1.8.4.8). Catalysed by phosphoadenosine phosphosulfate reductase: cysH (CH64_3372).
(4) Sulfite <=> Hydrogen sulfide. Hydrogen sulfide + 3 NADP+ + 3 H2O <=> Sulfite + 3 NADPH + 3 H+ (R00858, EC 1.8.1.2). Catalysed by sulfite reductase (NADPH) flavoprotein alpha-component: CH64_3370; sulfite reductase (NADPH) hemoprotein beta-component: cysI (CH64_3371).

Glycine cleavage system (module M00621, complete in this genome):
(1) Glycine + Lipoylprotein <=> [Protein]-S8-aminomethyldihydrolipoyllysine + CO2 (R03425, EC 1.4.4.2). Catalysed by glycine cleavage system P protein (glycine dehydrogenase): gcvP (CH64_1785).
(2) [Protein]-S8-aminomethyldihydrolipoyllysine + Tetrahydrofolate <=> Dihydrolipoylprotein + 5,10-Methylenetetrahydrofolate + Ammonia (R04125, EC 2.1.2.10). Catalysed by glycine cleavage system T protein (aminomethyltransferase): gcvT (CH64_1787).
(3) Dihydrolipoylprotein <=> Lipoylprotein. Dihydrolipoylprotein + NAD+ <=> Lipoylprotein + NADH + H+ (R03815, EC 1.8.1.4). Catalysed by dihydrolipoyl dehydrogenase: CH64_2716, lpdA.
(4) From the substrate of step 2: Glycine + Tetrahydrofolate <=> Ammonia + 5,10-Methylenetetrahydrofolate. Glycine + Tetrahydrofolate + NAD+ <=> 5,10-Methylenetetrahydrofolate + Ammonia + CO2 + NADH + H+ (R01221, EC 1.4.1.27). Catalysed by glycine cleavage system P protein (glycine dehydrogenase): gcvP; dihydrolipoyl dehydrogenase: CH64_2716, lpdA; glycine cleavage system T protein (aminomethyltransferase): gcvT; glycine cleavage system H protein: gcvH (CH64_1786).

Galactose degradation, Leloir pathway, galactose => alpha-D-glucose-1P (module M00632, complete in this genome):
(1) D-Galactose <=> alpha-D-Galactose (R10619, EC 5.1.3.3). Catalysed by aldose 1-epimerase: galM (CH64_3812).
(2) alpha-D-Galactose <=> alpha-D-Galactose 1-phosphate. ATP + alpha-D-Galactose <=> ADP + alpha-D-Galactose 1-phosphate (R01092, EC 2.7.1.6). Catalysed by galactokinase: galK (CH64_3813).
(3) alpha-D-Galactose 1-phosphate + UDP-glucose <=> UDP-alpha-D-galactose + D-Glucose 1-phosphate. UDP-glucose + alpha-D-Galactose 1-phosphate <=> D-Glucose 1-phosphate + UDP-alpha-D-galactose (R00955, EC 2.7.7.12). Catalysed by UDPglucose--hexose-1-phosphate uridylyltransferase: galT (CH64_3814).
(4) UDP-alpha-D-galactose <=> UDP-glucose. UDP-glucose <=> UDP-alpha-D-galactose (R00291, EC 5.1.3.2). Catalysed by UDP-glucose 4-epimerase: galE (CH64_2109), galE (CH64_3627), galE (CH64_3815).

Leucine biosynthesis, 2-oxoisovalerate => 2-oxoisocaproate (module M00432, complete in this genome):
(1) 3-Methyl-2-oxobutanoic acid + Acetyl-CoA <=> alpha-Isopropylmalate. alpha-Isopropylmalate + CoA <=> Acetyl-CoA + 3-Methyl-2-oxobutanoic acid + H2O (R01213, EC 2.3.3.13). Catalysed by 2-isopropylmalate synthase: leuA (CH64_3273).
(2) alpha-Isopropylmalate => (2R,3S)-3-Isopropylmalate. alpha-Isopropylmalate <=> 2-Isopropylmaleate + H2O (R03968, EC 4.2.1.33). Catalysed by 3-isopropylmalate/(R)-2-methylmalate dehydratase large subunit: leuC (CH64_3271); 3-isopropylmalate/(R)-2-methylmalate dehydratase small subunit: leuD (CH64_3270). Then: (2R,3S)-3-Isopropylmalate <=> 2-Isopropylmaleate + H2O (R04001, EC 4.2.1.33). Catalysed by 3-isopropylmalate/(R)-2-methylmalate dehydratase large subunit: leuC; 3-isopropylmalate/(R)-2-methylmalate dehydratase small subunit: leuD.
(3) (2R,3S)-3-Isopropylmalate <=> 4-Methyl-2-oxopentanoate. (2R,3S)-3-Isopropylmalate + NAD+ <=> (2S)-2-Isopropyl-3-oxosuccinate + NADH + H+ (R04426, EC 1.1.1.85). Catalysed by 3-isopropylmalate dehydrogenase: leuB (CH64_3272). Then: 4-Methyl-2-oxopentanoate + CO2 <=> (2S)-2-Isopropyl-3-oxosuccinate (R01652). Non-enzymatic.

Fatty acid biosynthesis, initiation (module M00082, complete in this genome):
(1) Acetyl-CoA <=> Malonyl-CoA. ATP + Acetyl-CoA + HCO3- <=> ADP + Orthophosphate + Malonyl-CoA (R00742, EC 6.4.1.2). Catalysed by acetyl-CoA carboxylase, biotin carboxylase subunit: accC (CH64_2241); acetyl-CoA carboxylase carboxyl transferase subunit alpha: accA (CH64_1657); acetyl-CoA carboxylase carboxyl transferase subunit beta: accD (CH64_1231); acetyl-CoA carboxylase biotin carboxyl carrier protein: accB (CH64_2240).
(2) Malonyl-CoA <=> Malonyl-[acyl-carrier protein]. Malonyl-CoA + Acyl-carrier protein <=> CoA + Malonyl-[acyl-carrier protein] (R01626, EC 2.3.1.39). Catalysed by [acyl-carrier-protein] S-malonyltransferase: fabD (CH64_933).
(3) From the substrate of step 1: Acetyl-CoA <=> Acetyl-[acyl-carrier protein]. Reaction R01624. No gene is listed for this step.
(4) Acetyl-[acyl-carrier protein] + Malonyl-[acyl-carrier protein] <=> Acetoacetyl-[acp]. Reaction R04355 (fabB, CH64_1622, CH64_1619, CH64_3407, fabF), as in step 1 of module M00083.
- Alternative to steps 3-4: Acetyl-CoA + Malonyl-[acyl-carrier protein] <=> Acetoacetyl-[acp]. Acetyl-CoA + Malonyl-[acyl-carrier protein] <=> Acetoacetyl-[acp] + CoA + CO2 (R10707, EC 2.3.1.180). Catalysed by 3-oxoacyl-[acyl-carrier-protein] synthase III: fabH (CH64_934).

Pyruvate oxidation, pyruvate => acetyl-CoA (module M00307, complete in this genome):
(1) Pyruvate + Thiamin diphosphate => 2-(alpha-Hydroxyethyl)thiamine diphosphate. Pyruvate + Thiamin diphosphate <=> 2-(alpha-Hydroxyethyl)thiamine diphosphate + CO2 (R00014, EC 1.2.4.1, 2.2.1.6). Catalysed by pyruvate dehydrogenase E1 component: aceE (CH64_3314); acetolactate synthase I/II/III large subunit: CH64_1866, ilvB; acetolactate synthase I/III small subunit: ilvN; acetolactate synthase II small subunit: ilvM.
(2) 2-(alpha-Hydroxyethyl)thiamine diphosphate + Enzyme N6-(lipoyl)lysine <=> [Dihydrolipoyllysine-residue acetyltransferase] S-acetyldihydrolipoyllysine + Thiamin diphosphate (R03270, EC 1.2.4.1). Catalysed by pyruvate dehydrogenase E1 component: aceE.
(3) [Dihydrolipoyllysine-residue acetyltransferase] S-acetyldihydrolipoyllysine => Acetyl-CoA + Enzyme N6-(dihydrolipoyl)lysine. Acetyl-CoA + Enzyme N6-(dihydrolipoyl)lysine <=> CoA + [Dihydrolipoyllysine-residue acetyltransferase] S-acetyldihydrolipoyllysine (R02569, EC 2.3.1.12). Catalysed by pyruvate dehydrogenase E2 component (dihydrolipoyllysine-residue acetyltransferase): aceF (CH64_3315).
- Alternative to steps 1-3: Pyruvate <=> Acetyl-CoA. Pyruvate + CoA + NAD+ <=> Acetyl-CoA + CO2 + NADH + H+ (R00209, EC 1.2.1.104). Catalysed by pyruvate dehydrogenase E1 component: aceE; dihydrolipoyl dehydrogenase: CH64_2716, lpdA; pyruvate dehydrogenase E2 component (dihydrolipoyllysine-residue acetyltransferase): aceF. Alternatively: 2 Reduced ferredoxin + Acetyl-CoA + CO2 + 2 H+ <=> 2 Oxidized ferredoxin + Pyruvate + CoA (R01196, EC 1.2.7.1). Catalysed by pyruvate-ferredoxin/flavodoxin oxidoreductase: nifJ (CH64_646). Alternatively: Pyruvate + CoA + Oxidized flavodoxin <=> Acetyl-CoA + CO2 + Reduced flavodoxin (R10866, EC 1.2.8.1). Catalysed by pyruvate-ferredoxin/flavodoxin oxidoreductase: nifJ.
(4) Enzyme N6-(dihydrolipoyl)lysine <=> Enzyme N6-(lipoyl)lysine. Reaction R07618 (CH64_2716, lpdA), as in step 6 of module M00009.

Glycogen biosynthesis, glucose-1P => glycogen/starch (module M00854, complete in this genome):
(1) D-Glucose 1-phosphate <=> UDP-glucose. UTP + D-Glucose 1-phosphate <=> Diphosphate + UDP-glucose (R00289, EC 2.7.7.9). Catalysed by UTP--glucose-1-phosphate uridylyltransferase: galU (CH64_58), galU (CH64_59).
(2) UDP-glucose <=> Amylose. Reaction R00292. No gene is listed for this step.
(3) From the substrate of step 1: D-Glucose 1-phosphate <=> ADP-glucose. ATP + D-Glucose 1-phosphate <=> Diphosphate + ADP-glucose (R00948, EC 2.7.7.27). Catalysed by glucose-1-phosphate adenylyltransferase: glgC (CH64_182), glgC (CH64_2425).
(4) ADP-glucose <=> Amylose. ADP-glucose + Amylose <=> ADP + Amylose (R02421, EC 2.4.1.21). Catalysed by starch synthase: glgA (CH64_2424).
(5) Amylose <=> Starch (R02110, EC 2.4.1.18). Catalysed by 1,4-alpha-glucan branching enzyme: glgB (CH64_2427).

Lipoic acid biosynthesis, plants and bacteria, octanoyl-ACP => dihydrolipoyl-E2/H (module M00881, complete in this genome):
(1) Octanoyl-[acp] <=> [Lipoyl-carrier protein E2]-N6-octanoyl-L-lysine. Octanoyl-[acp] + Lipoyl-carrier protein E2 <=> [Lipoyl-carrier protein E2]-N6-octanoyl-L-lysine + Acyl-carrier protein (R12427, EC 2.3.1.181). Catalysed by lipoyl(octanoyl) transferase: lipB (CH64_3712).
(2) [Lipoyl-carrier protein E2]-N6-octanoyl-L-lysine <=> Enzyme N6-(dihydrolipoyl)lysine. [Lipoyl-carrier protein E2]-N6-octanoyl-L-lysine + [Fe-S] cluster scaffold protein carrying a [4Fe-4S]2+ cluster + 2 S-Adenosyl-L-methionine + 2 Reduced [2Fe-2S] ferredoxin + 8 H+ <=> Enzyme N6-(dihydrolipoyl)lysine + [Fe-S] cluster scaffold protein + 2 Hydrogen sulfide + 4 Fe2+ + 2 L-Methionine + 2 5'-Deoxyadenosine + 2 Oxidized [2Fe-2S] ferredoxin (R12423, EC 2.8.1.8). Catalysed by lipoyl synthase: lipA (CH64_3711).
(3) From the substrate of step 1: Octanoyl-[acp] <=> [Glycine cleavage system H]-N6-octanoyl-L-lysine. Octanoyl-[acp] + Glycine cleavage system H <=> [Glycine cleavage system H]-N6-octanoyl-L-lysine + Acyl-carrier protein (R12428, EC 2.3.1.181). Catalysed by lipoyl(octanoyl) transferase: lipB.
(4) [Glycine cleavage system H]-N6-octanoyl-L-lysine <=> Dihydrolipoylprotein. [Glycine cleavage system H]-N6-octanoyl-L-lysine + [Fe-S] cluster scaffold protein carrying a [4Fe-4S]2+ cluster + 2 S-Adenosyl-L-methionine + 2 Reduced [2Fe-2S] ferredoxin + 8 H+ <=> Dihydrolipoylprotein + [Fe-S] cluster scaffold protein + 2 Hydrogen sulfide + 4 Fe2+ + 2 L-Methionine + 2 5'-Deoxyadenosine + 2 Oxidized [2Fe-2S] ferredoxin (R12424, EC 2.8.1.8). Catalysed by lipoyl synthase: lipA.

Thiamine salvage pathway, HMP/HET => TMP (module M00899, complete in this genome):
(1) 5-(2-Hydroxyethyl)-4-methylthiazole <=> 4-Methyl-5-(2-phosphooxyethyl)thiazole. ATP + 5-(2-Hydroxyethyl)-4-methylthiazole <=> ADP + 4-Methyl-5-(2-phosphooxyethyl)thiazole (R04448, EC 2.7.1.50). Catalysed by hydroxyethylthiazole kinase: thiM (CH64_1939).
(2) New starting compound: 4-Amino-5-hydroxymethyl-2-methylpyrimidine <=> 4-Amino-2-methyl-5-(phosphooxymethyl)pyrimidine. ATP + 4-Amino-5-hydroxymethyl-2-methylpyrimidine <=> ADP + 4-Amino-2-methyl-5-(phosphooxymethyl)pyrimidine (R03471, EC 2.7.1.49). Catalysed by hydroxymethylpyrimidine/phosphomethylpyrimidine kinase: thiD.
(3) 4-Amino-2-methyl-5-(phosphooxymethyl)pyrimidine <=> 4-Amino-5-hydroxymethyl-2-methylpyrimidine diphosphate. Reaction R04509 (thiD), as in step 7 of module M00127.
(4) 4-Amino-5-hydroxymethyl-2-methylpyrimidine diphosphate + 4-Methyl-5-(2-phosphooxyethyl)thiazole <=> Thiamin monophosphate. 4-Amino-5-hydroxymethyl-2-methylpyrimidine diphosphate + 4-Methyl-5-(2-phosphooxyethyl)thiazole <=> Diphosphate + Thiamin monophosphate (R03223, EC 2.5.1.3). Catalysed by thiamine-phosphate pyrophosphorylase: thiE.

dTDP-D-Fuc4NAc biosynthesis, Glc-1P => dTDP-D-Fuc4NAc (module M01025, complete in this genome):
(1) D-Glucose 1-phosphate <=> dTDP-glucose. dTTP + D-Glucose 1-phosphate <=> Diphosphate + dTDP-glucose (R02328, EC 2.7.7.24). Catalysed by glucose-1-phosphate thymidylyltransferase: rfbA (CH64_2763).
(2) dTDP-glucose <=> dTDP-4-oxo-6-deoxy-D-glucose. dTDP-glucose <=> dTDP-4-oxo-6-deoxy-D-glucose + H2O (R06513, EC 4.2.1.46). Catalysed by dTDP-glucose 4,6-dehydratase: rfbB (CH64_2762).
(3) dTDP-4-oxo-6-deoxy-D-glucose <=> dTDP-4-amino-4,6-dideoxy-D-galactose. dTDP-4-amino-4,6-dideoxy-D-galactose + 2-Oxoglutarate <=> dTDP-4-oxo-6-deoxy-D-glucose + L-Glutamate (R04438, EC 2.6.1.59). Catalysed by dTDP-4-amino-4,6-dideoxygalactose transaminase: wecE (CH64_2765).
(4) dTDP-4-amino-4,6-dideoxy-D-galactose <=> dTDP-4-acetamido-4,6-dideoxy-alpha-D-galactose. Acetyl-CoA + dTDP-4-amino-4,6-dideoxy-D-galactose <=> CoA + dTDP-4-acetamido-4,6-dideoxy-alpha-D-galactose (R10142, EC 2.3.1.210). Catalysed by dTDP-4-amino-4,6-dideoxy-D-galactose acyltransferase: wecD (CH64_2764).

Serine biosynthesis, glycerate-3P => serine (module M00020, complete in this genome):
(1) 3-Phospho-D-glycerate <=> 3-Phosphonooxypyruvate. 3-Phospho-D-glycerate + NAD+ <=> 3-Phosphonooxypyruvate + NADH + H+ (R01513, EC 1.1.1.95). Catalysed by D-3-phosphoglycerate dehydrogenase / 2-oxoglutarate reductase: serA (CH64_1794).
(2) 3-Phosphonooxypyruvate <=> O-Phospho-L-serine. O-Phospho-L-serine + 2-Oxoglutarate <=> 3-Phosphonooxypyruvate + L-Glutamate (R04173, EC 2.6.1.52). Catalysed by phosphoserine aminotransferase: serC.
(3) O-Phospho-L-serine <=> L-Serine. O-Phospho-L-serine + H2O <=> L-Serine + Orthophosphate (R00582, EC 3.1.3.3). Catalysed by phosphoserine phosphatase: serB (CH64_3203).

Phenylalanine biosynthesis, chorismate => phenylpyruvate => phenylalanine (module M00024, complete in this genome):
(1) Chorismate <=> Prephenate (R01715, EC 5.4.99.5). Catalysed by chorismate mutase / prephenate dehydratase: CH64_3467; chorismate mutase / prephenate dehydrogenase: tyrA (CH64_3466).
(2) Prephenate <=> Phenylpyruvate. Prephenate <=> Phenylpyruvate + H2O + CO2 (R01373, EC 4.2.1.51, 4.2.1.91). Catalysed by cyclohexadienyl dehydratase: CH64_3411; chorismate mutase / prephenate dehydratase: CH64_3467.
(3) Phenylpyruvate <=> L-Phenylalanine. L-Phenylalanine + 2-Oxoglutarate <=> Phenylpyruvate + L-Glutamate (R00694, EC 2.6.1.1, 2.6.1.57, 2.6.1.9). Catalysed by aspartate aminotransferase: aspC (CH64_1011); histidinol-phosphate aminotransferase: hisC; aromatic-amino-acid transaminase: tyrB.

Tyrosine biosynthesis, chorismate => HPP => tyrosine (module M00025, complete in this genome):
(1) Chorismate <=> Prephenate. Reaction R01715 (CH64_3467, tyrA), as in step 1 of module M00024.
(2) Prephenate <=> 3-(4-Hydroxyphenyl)pyruvate. Prephenate + NAD+ <=> 3-(4-Hydroxyphenyl)pyruvate + CO2 + NADH + H+ (R01728, EC 1.3.1.12). Catalysed by chorismate mutase / prephenate dehydrogenase: tyrA.
(3) 3-(4-Hydroxyphenyl)pyruvate <=> L-Tyrosine. L-Tyrosine + 2-Oxoglutarate <=> 3-(4-Hydroxyphenyl)pyruvate + L-Glutamate (R00734, EC 2.6.1.1, 2.6.1.57, 2.6.1.9). Catalysed by aspartate aminotransferase: aspC; histidinol-phosphate aminotransferase: hisC; aromatic-amino-acid transaminase: tyrB.

Proline biosynthesis, glutamate => proline (module M00015, complete in this genome):
(1) L-Glutamate <=> L-Glutamyl 5-phosphate. ATP + L-Glutamate <=> ADP + L-Glutamyl 5-phosphate (R00239, EC 2.7.2.11). Catalysed by glutamate 5-kinase: proB (CH64_3522).
(2) L-Glutamyl 5-phosphate <=> L-Glutamate 5-semialdehyde. L-Glutamate 5-semialdehyde + Orthophosphate + NADP+ <=> L-Glutamyl 5-phosphate + NADPH + H+ (R03313, EC 1.2.1.41). Catalysed by glutamate-5-semialdehyde dehydrogenase: proA (CH64_3523).
(3) L-Glutamate 5-semialdehyde <=> (S)-1-Pyrroline-5-carboxylate. L-Glutamate 5-semialdehyde <=> (S)-1-Pyrroline-5-carboxylate + H2O (R03314). Non-enzymatic.
(4) (S)-1-Pyrroline-5-carboxylate <=> L-Proline. L-Proline + NADP+ <=> (S)-1-Pyrroline-5-carboxylate + NADPH + H+ (R01251, EC 1.5.1.2). Catalysed by pyrroline-5-carboxylate reductase: proC (CH64_1823).

Phosphatidylethanolamine (PE) biosynthesis, PA => PS => PE (module M00093, complete in this genome):
(1) Phosphatidate <=> CDP-diacylglycerol. CTP + Phosphatidate <=> Diphosphate + CDP-diacylglycerol (R01799, EC 2.7.7.41). Catalysed by phosphatidate cytidylyltransferase: cdsA (CH64_1667).
(2) CDP-diacylglycerol <=> Phosphatidylserine. CDP-diacylglycerol + L-Serine <=> CMP + Phosphatidylserine (R01800, EC 2.7.8.8). Catalysed by CDP-diacylglycerol---serine O-phosphatidyltransferase: pssA (CH64_3479).
(3) Phosphatidylserine <=> Phosphatidylethanolamine. Phosphatidylserine <=> Phosphatidylethanolamine + CO2 (R02055, EC 4.1.1.65). Catalysed by phosphatidylserine decarboxylase: psd (CH64_2994).

Arginine biosynthesis, ornithine => arginine (module M00844, complete in this genome):
(1) Carbamoyl phosphate + L-Ornithine <=> L-Citrulline. Carbamoyl phosphate + L-Ornithine <=> Orthophosphate + L-Citrulline (R01398, EC 2.1.3.3). Catalysed by ornithine carbamoyltransferase: argF (CH64_3097).
(2) L-Citrulline + L-Aspartate <=> N-(L-Arginino)succinate. ATP + L-Citrulline + L-Aspartate <=> AMP + Diphosphate + N-(L-Arginino)succinate (R01954, EC 6.3.4.5). Catalysed by argininosuccinate synthase: argG (CH64_106).
(3) N-(L-Arginino)succinate <=> L-Arginine + Fumarate. N-(L-Arginino)succinate <=> Fumarate + L-Arginine (R01086, EC 4.3.2.1). Catalysed by argininosuccinate lyase: argH (CH64_2709).

GDP-Man biosynthesis, Fru-6P => GDP-Man (module M01000, complete in this genome):
(1) D-Fructose 6-phosphate <=> D-Mannose 6-phosphate. D-Mannose 6-phosphate <=> D-Fructose 6-phosphate (R00772, EC 5.3.1.8). Catalysed by mannose-6-phosphate isomerase: manA (CH64_560).
(2) D-Mannose 6-phosphate <=> D-Mannose 1-phosphate (R01818, EC 5.4.2.8). Catalysed by phosphomannomutase: CH64_49.
(3) D-Mannose 1-phosphate <=> GDP-mannose. GTP + D-Mannose 1-phosphate <=> Diphosphate + GDP-mannose (R00885, EC 2.7.7.13). Catalysed by mannose-1-phosphate guanylyltransferase: CH64_48.

GDP-6-deoxy-Tal biosynthesis, GDP-Man => GDP-6-deoxy-Tal (module M01019, complete in this genome):
(1) GDP-mannose <=> GDP-4-dehydro-6-deoxy-D-mannose. GDP-mannose <=> GDP-4-dehydro-6-deoxy-D-mannose + H2O (R00888, EC 4.2.1.47). Catalysed by GDPmannose 4,6-dehydratase: gmd (CH64_54).
(2) GDP-4-dehydro-6-deoxy-D-mannose <=> GDP-6-deoxy-D-talose. GDP-6-deoxy-D-talose + NAD+ <=> GDP-4-dehydro-6-deoxy-D-mannose + NADH + H+ (R03396, EC 1.1.1.135). Catalysed by GDP-6-deoxy-D-talose 4-dehydrogenase: CH64_55. Alternatively: GDP-6-deoxy-D-talose + NADP+ <=> GDP-4-dehydro-6-deoxy-D-mannose + NADPH + H+ (R03398, EC 1.1.1.135). Catalysed by GDP-6-deoxy-D-talose 4-dehydrogenase: CH64_55.

Cysteine biosynthesis, serine => cysteine (module M00021, complete in this genome):
(1) L-Serine <=> O-Acetyl-L-serine. L-Serine + Acetyl-CoA <=> O-Acetyl-L-serine + CoA (R00586, EC 2.3.1.30). Catalysed by serine O-acetyltransferase: cysE (CH64_2669).
(2) O-Acetyl-L-serine + Hydrogen sulfide <=> L-Cysteine. O-Acetyl-L-serine + Hydrogen sulfide <=> L-Cysteine + Acetate (R00897, EC 2.5.1.47). Catalysed by cysteine synthase: cysK (CH64_1358), CH64_3588.

Cysteine biosynthesis, homocysteine + serine => cysteine (module M00338, complete in this genome):
(1) L-Serine + L-Homocysteine <=> L-Cystathionine. L-Serine + L-Homocysteine <=> L-Cystathionine + H2O (R01290, EC 4.2.1.22). Catalysed by cystathionine beta-synthase: CH64_1104.
(2) L-Cystathionine <=> L-Cysteine. L-Cystathionine + H2O <=> L-Cysteine + Ammonia + 2-Oxobutanoate (R01001, EC 4.4.1.1). Catalysed by cystathionine gamma-lyase: CH64_1105.

Glutathione biosynthesis, glutamate => glutathione (module M00118, complete in this genome):
(1) L-Glutamate <=> gamma-L-Glutamyl-L-cysteine. ATP + L-Glutamate + L-Cysteine <=> ADP + Orthophosphate + gamma-L-Glutamyl-L-cysteine (R00894, EC 6.3.2.2). Catalysed by glutamate---cysteine ligase: gshA (CH64_3453).
(2) gamma-L-Glutamyl-L-cysteine <=> Glutathione. ATP + gamma-L-Glutamyl-L-cysteine + Glycine <=> ADP + Orthophosphate + Glutathione (R00497, EC 6.3.2.3). Catalysed by glutathione synthase: gshB (CH64_1815).

Phosphate acetyltransferase-acetate kinase pathway, acetyl-CoA => acetate (module M00579, complete in this genome):
(1) Acetyl-CoA <=> Acetyl phosphate. Acetyl-CoA + Orthophosphate <=> CoA + Acetyl phosphate (R00230, EC 2.3.1.8). Catalysed by phosphate acetyltransferase: pta (CH64_1213).
(2) Acetyl phosphate <=> Acetate. ATP + Acetate <=> ADP + Acetyl phosphate (R00315, EC 2.7.2.1). Catalysed by acetate kinase: ackA (CH64_1212).

Glycogen degradation, glycogen => glucose-6P (module M00855, complete in this genome):
(1) Starch <=> D-Glucose 1-phosphate. Starch + Orthophosphate <=> Amylose + D-Glucose 1-phosphate (R02111, EC 2.4.1.1). Catalysed by glycogen phosphorylase: glgP (CH64_2416), glgP (CH64_2423); 4-alpha-glucanotransferase: malQ (CH64_2415); glycogen debranching enzyme: glgX (CH64_2426).
(2) D-Glucose 1-phosphate <=> D-Glucose 6-phosphate (R08639, EC 5.4.2.2). Catalysed by phosphoglucomutase: pgm (CH64_3760).

Proline degradation, proline => glutamate (module M00970, complete in this genome):
(1) L-Proline <=> (S)-1-Pyrroline-5-carboxylate. L-Proline + Quinone <=> (S)-1-Pyrroline-5-carboxylate + Hydroquinone (R01253, EC 1.5.5.2). Catalysed by RHH-type transcriptional regulator, proline utilization regulon repressor / proline dehydrogenase / delta 1-pyrroline-5-carboxylate dehydrogenase: CH64_262.
(2) (S)-1-Pyrroline-5-carboxylate <=> L-Glutamate 5-semialdehyde. L-Glutamate 5-semialdehyde <=> (S)-1-Pyrroline-5-carboxylate + H2O (R03314). Non-enzymatic.
(3) L-Glutamate 5-semialdehyde <=> L-Glutamate. L-Glutamate 5-semialdehyde + NADP+ + H2O <=> L-Glutamate + NADPH + H+ (R13148, EC 1.2.1.88). Catalysed by RHH-type transcriptional regulator, proline utilization regulon repressor / proline dehydrogenase / delta 1-pyrroline-5-carboxylate dehydrogenase: CH64_262.

UDP-ManNAcA biosynthesis, UDP-GlcNAc => UDP-ManNAcA (module M01014, complete in this genome):
(1) UDP-N-acetyl-alpha-D-glucosamine <=> UDP-N-acetyl-D-mannosamine (R00420, EC 5.1.3.14). Catalysed by UDP-N-acetylglucosamine 2-epimerase (non-hydrolysing): CH64_2760.
(2) UDP-N-acetyl-D-mannosamine <=> UDP-N-acetyl-D-mannosaminouronate. UDP-N-acetyl-D-mannosamine + 2 NAD+ + H2O <=> UDP-N-acetyl-D-mannosaminouronate + 2 NADH + 2 H+ (R03317, EC 1.1.1.336). Catalysed by UDP-N-acetyl-D-mannosaminuronic acid dehydrogenase: CH64_2761.

Cobalamin biosynthesis, anaerobic, uroporphyrinogen III => sirohydrochlorin => cobyrinate a,c-diamide (module M00924, partly present):
(1) Uroporphyrinogen III <=> Precorrin 2. Reaction R03194 (cobA, CH64_2776), as in step 6 of module M00846.
(2) Precorrin 2 <=> Sirohydrochlorin. Reaction R03947 (cobA), as in step 7 of module M00846.
(3) Sirohydrochlorin <=> Cobalt-sirohydrochlorin. Sirohydrochlorin + Cobalt ion <=> Cobalt-sirohydrochlorin + 2 H+ (R05807, EC 4.99.1.3). Catalysed by sirohydrochlorin cobaltochelatase: cbiK (CH64_95).
(4) Cobalt-sirohydrochlorin <=> Cobalt-factor III. Cobalt-sirohydrochlorin + S-Adenosyl-L-methionine <=> Cobalt-factor III + S-Adenosyl-L-homocysteine (R05808, EC 2.1.1.151). Catalysed by precorrin-2/cobalt-factor-2 C20-methyltransferase: cobI (CH64_96).
(5) Cobalt-factor III <=> Cobalt-precorrin 4. S-Adenosyl-L-methionine + Cobalt-factor III + Reduced acceptor <=> S-Adenosyl-L-homocysteine + Cobalt-precorrin 4 + Acceptor (R11580, EC 2.1.1.272). Catalysed by precorrin-3B C17-methyltransferase / cobalt-factor III methyltransferase: cbiH (CH64_93).
(6) Cobalt-precorrin 4 <=> Cobalt-precorrin 5A. Cobalt-precorrin 4 + S-Adenosyl-L-methionine <=> Cobalt-precorrin 5A + S-Adenosyl-L-homocysteine (R05810, EC 2.1.1.271). Catalysed by precorrin-4/cobalt-precorrin-4 C11-methyltransferase: cobM (CH64_91).
(7) Cobalt-precorrin 5A <=> Cobalt-precorrin 5B. Cobalt-precorrin 5A + H2O <=> Cobalt-precorrin 5B + Acetaldehyde (R07772, EC 3.7.1.12). Catalysed by cobalt-precorrin 5A hydrolase: CH64_92.
(8) Cobalt-precorrin 5B <=> Cobalt-precorrin 6. Cobalt-precorrin 5B + S-Adenosyl-L-methionine <=> Cobalt-precorrin 6 + S-Adenosyl-L-homocysteine (R07773, EC 2.1.1.195). Catalysed by cobalt-precorrin-5B (C1)-methyltransferase: cbiD (CH64_88).
(9) Cobalt-precorrin 6 <=> Cobalt-dihydro-precorrin 6. Cobalt-precorrin 6 + NADH + H+ <=> Cobalt-dihydro-precorrin 6 + NAD+ (R05812, EC 1.3.1.106). Catalysed by precorrin-6A/cobalt-precorrin-6A reductase: cobK (CH64_94).
(10) Cobalt-dihydro-precorrin 6 <=> Cobalt-precorrin 7. Cobalt-dihydro-precorrin 6 + S-Adenosyl-L-methionine <=> Cobalt-precorrin 7 + S-Adenosyl-L-homocysteine + CO2 (R07774, EC 2.1.1.196). Catalysed by cobalt-precorrin-6B (C15)-methyltransferase: cbiT (CH64_90).
(11) Cobalt-precorrin 7 <=> Cobalt-precorrin 8. Cobalt-precorrin 7 + S-Adenosyl-L-methionine <=> Cobalt-precorrin 8 + S-Adenosyl-L-homocysteine (R07775, EC 2.1.1.289). Catalysed by cobalt-precorrin-7 (C5)-methyltransferase: cbiE (CH64_89).
(12) Cobalt-precorrin 8 <=> Cobyrinate (R05814, EC 5.4.99.60). Catalysed by precorrin-8X/cobalt-precorrin-8 methylmutase: cbiC (CH64_87).
(13) Cobyrinate <=> Cob(II)yrinate a,c diamide. Cobyrinate + 2 L-Glutamine + 2 ATP + 2 H2O <=> Cob(II)yrinate a,c diamide + 2 L-Glutamate + 2 ADP + 2 Orthophosphate (R05815, EC 6.3.5.11). Catalysed by cobyrinic acid a,c-diamide synthase: cobB (CH64_85).

Reductive pentose phosphate cycle (Calvin cycle) (module M00165, partly present):
(1) CO2 + D-Ribulose 1,5-bisphosphate <=> 3-Phospho-D-glycerate. Reaction R00024. No gene is listed for this step.
(2) 3-Phospho-D-glycerate <=> 3-Phospho-D-glyceroyl phosphate. Reaction R01512 (CH64_1802), as in step 7 of module M00001.
(3) 3-Phospho-D-glyceroyl phosphate <=> D-Glyceraldehyde 3-phosphate. Reaction R01061 (gap), as in step 6 of module M00001.
(4) D-Glyceraldehyde 3-phosphate <=> Glycerone phosphate. Reaction R01015 (tpiA), as in step 5 of module M00001.
(5) D-Glyceraldehyde 3-phosphate + Glycerone phosphate <=> D-Fructose 1,6-bisphosphate. Reaction R01068 (fbaA), as in step 4 of module M00001.
(6) D-Fructose 1,6-bisphosphate <=> D-Fructose 6-phosphate. Reaction R00762 (glpX, CH64_3037), as in step 8 of module M00003.
